AGORA2 Helicobacter pylori GAM250T: Glyoxylate and dicarboxylate metabolism
Organism: Helicobacter pylori GAM250T
3 reactions and 2 genes.
Reactions are grouped by the subsystem they have in other AGORA2 strains.

reaction | equation | compartment | EC | gene rule | PMID
GLYCTO1: Glycolate oxidase | glycolate + O2 -> glyoxylate + Hydrogen peroxide | cytoplasm | 1.1.3.15 | HMPREF1412_RS03080 | -
GLXO1: Glyoxylate Oxidase | glyoxylate + H2O + NAD+ -> 2 H+ + NADH + oxalate(2-) | cytoplasm | - | WP_001950236.1 | -
HAOR: (S)-2-Hydroxy-acid:oxygen 2-oxidoreductase | O2 + (S)-2-Hydroxy acid <-> 2-Oxocarboxylate + Hydrogen peroxide | cytoplasm | - | HMPREF1412_RS03080 | -